A KEGG organism pathway
Organism: Citrobacter amalonaticus FDAARGOS_165 (Prokaryotes > Bacteria > Enterobacteria > Citrobacter)
Projected from a reference pathway through KEGG orthologs, so not all of it need apply to this organism.
Only part of this genome's gene assignments is listed here.

[Reaction sequence 1]
Step 1: L-Glutamate => N-Acetyl-L-glutamate. Acetyl-CoA + L-Glutamate <=> CoA + N-Acetyl-L-glutamate (R00259, EC 2.3.1.1). Catalysed by amino-acid N-acetyltransferase: AL524_07695.
Step 2: N-Acetyl-L-glutamate => N-Acetyl-L-glutamate 5-phosphate. ATP + N-Acetyl-L-glutamate <=> ADP + N-Acetyl-L-glutamate 5-phosphate (R02649, EC 2.7.2.8). Catalysed by acetylglutamate kinase: argB (AL524_04530).
Step 3: N-Acetyl-L-glutamate 5-phosphate => N-Acetyl-L-glutamate 5-semialdehyde. N-Acetyl-L-glutamate 5-semialdehyde + Orthophosphate + NADP+ <=> N-Acetyl-L-glutamate 5-phosphate + NADPH + H+ (R03443, EC 1.2.1.38). Catalysed by N-acetyl-gamma-glutamyl-phosphate reductase: AL524_04525.
Step 4: N-Acetyl-L-glutamate 5-semialdehyde => N-Acetylornithine. N-Acetylornithine + 2-Oxoglutarate <=> N-Acetyl-L-glutamate 5-semialdehyde + L-Glutamate (R02283, EC 2.6.1.11). Catalysed by acetylornithine/N-succinyldiaminopimelate aminotransferase: AL524_01000.
Step 5: N-Acetylornithine => L-Ornithine. N-Acetylornithine + H2O <=> Acetate + L-Ornithine (R00669, EC 3.5.1.16). Catalysed by acetylornithine deacetylase: AL524_04520.

[Reaction sequence 2]
Step 1: Carbamoyl phosphate + L-Ornithine => L-Citrulline. Carbamoyl phosphate + L-Ornithine <=> Orthophosphate + L-Citrulline (R01398, EC 2.1.3.3). Catalysed by ornithine carbamoyltransferase: argF (AL524_06280), argF (AL524_06310).
Step 2: L-Citrulline + L-Aspartate => N-(L-Arginino)succinate. ATP + L-Citrulline + L-Aspartate <=> AMP + Diphosphate + N-(L-Arginino)succinate (R01954, EC 6.3.4.5). Catalysed by argininosuccinate synthase: AL524_23870.
Step 3: N-(L-Arginino)succinate => L-Arginine + Fumarate. N-(L-Arginino)succinate <=> Fumarate + L-Arginine (R01086, EC 4.3.2.1). Catalysed by argininosuccinate lyase: AL524_04535.

[Reaction sequence 3 (genes listed for only part of it)]
Step 1: Ammonia => L-Glutamine. ATP + L-Glutamate + Ammonia <=> ADP + Orthophosphate + L-Glutamine (R00253, EC 6.3.1.2). Catalysed by glutamine synthetase: glnA (AL524_03790).
Step 2: L-Glutamine => Carbamoyl phosphate. 2 ATP + L-Glutamine + HCO3- + H2O <=> 2 ADP + Orthophosphate + L-Glutamate + Carbamoyl phosphate (R00575, EC 6.3.5.5). Catalysed by carbamoyl-phosphate synthase large subunit: carB (AL524_22285); carbamoyl-phosphate synthase small subunit: AL524_22290.
Step 3: Carbamoyl phosphate => L-Citrulline. Reaction R01398 (argF), as in step 1 of reaction sequence 2.
Step 4: L-Citrulline => N-(L-Arginino)succinate. Reaction R01954 (AL524_23870), as in step 2 of reaction sequence 2.
Step 5: N-(L-Arginino)succinate => L-Arginine. Reaction R01086 (AL524_04535), as in step 3 of reaction sequence 2.
Step 6: L-Arginine => CO2 + Ammonia. Reaction R13308.

[Further reactions]
* N-Acetyl-L-citrulline => L-Citrulline. N-Acetyl-L-citrulline + H2O <=> Acetate + L-Citrulline (R09107, EC 3.5.1.16). Catalysed by acetylornithine deacetylase: AL524_04520.
* Ammonia <=> Carbamoyl phosphate. ATP + Ammonia + HCO3- <=> ADP + Carbamoyl phosphate + H2O (R00150, EC 2.7.2.2). Catalysed by carbamate kinase: arcC (AL524_06285), arcC (AL524_07150), AL524_22610.
* L-Glutamate <=> Ammonia. L-Glutamate + NADP+ + H2O <=> 2-Oxoglutarate + Ammonia + NADPH + H+ (R00248, EC 1.4.1.4). Catalysed by glutamate dehydrogenase (NADP+): AL524_16460.
* L-Arginine <=> L-Citrulline. L-Arginine + H2O <=> L-Citrulline + Ammonia (R00552, EC 3.5.3.6). Catalysed by arginine deiminase: arcA (AL524_06290).
* L-Glutamine => Ammonia. L-Glutamine + H2O <=> L-Glutamate + Ammonia (R00256, EC 3.5.1.2, 6.3.5.5). Catalysed by glutaminase: AL524_15370, AL524_19020; carbamoyl-phosphate synthase large subunit: carB; carbamoyl-phosphate synthase small subunit: AL524_22290.
* Urea => Ammonia + HCO3-. Urea + 2 H2O <=> HCO3- + 2 Ammonia (R13420, EC 3.5.1.5). Catalysed by urease subunit alpha: ureC (AL524_23265); urease subunit beta: AL524_23260; urease subunit gamma: AL524_23255.
* 2-Oxoglutarate => L-Glutamate. L-Alanine + 2-Oxoglutarate <=> Pyruvate + L-Glutamate (R00258, EC 2.6.1.2). Catalysed by alanine-synthesizing transaminase: AL524_10670.
* 2-Oxoglutarate => L-Glutamate. L-Aspartate + 2-Oxoglutarate <=> Oxaloacetate + L-Glutamate (R00355, EC 2.6.1.1). Catalysed by aspartate aminotransferase: AL524_17955.

This pathway is Arginine biosynthesis - Citrobacter amalonaticus FDAARGOS_165.
KEGG pathway caf00220
Class: Metabolism > Amino acid metabolism

[Modules complete in this genome]
* Ornithine biosynthesis, glutamate => ornithine (M00028)
* Arginine biosynthesis, ornithine => arginine (M00844)
